Primary bile acid biosynthesis in Eubacterium eligens (strain ATCC 27750 / VPI C15-48)
Subsystem of Path2Models BMID000000141288, a genome-scale metabolic model of Eubacterium eligens (strain ATCC 27750 / VPI C15-48). It holds 2 reactions and 3 genes.
The model assigns no subsystems; reactions are grouped by the KEGG pathway of their KEGG reaction, so a group may be only a fragment of its pathway. Arrows are two-way because the pipeline did not curate directions.

1. Glycocholate amidohydrolase (MNXR5927_i), EC 3.5.1.24
   glycocholate + H2O ⇌ glycine + cholate  (intracellular)
   Genes: bsh [EUBELI_01636] or bsh [EUBELI_20651] or MetaCyc_GH1N_2717_MONOMER or MetaCyc_GH1N_1635_MONOMER

2. Taurocholate amidohydrolase (MNXR35763_i), EC 3.5.1.24
   H2O + Taurocholate ⇌ taurine + cholate  (intracellular)
   Genes: bsh [EUBELI_01636] or bsh [EUBELI_20651]